AGORA2 Escherichia coli 180600: Methionine and cysteine metabolism
Organism: Escherichia coli 180600
30 reactions and 40 genes.

1. homoserine O-succinyltransferase (HSST), EC 2.3.1.46
   L-homoserine + Succinyl-CoA → CoA + O-Succinyl-L-homoserine  (cytosol)
   Genes: 1116105.3.4608.peg

2. O-succinylhomoserine lyase reversible (SHSL1r), EC 4.2.99.9
   L-cysteine + O-Succinyl-L-homoserine ⇌ L-cystathionine + H+ + Succinate  (cytosol)
   Genes: EC180600_RS23050 or WP_001740838.1

3. cystathionine b-lyase (CYSTL), EC 4.4.1.8
   L-cystathionine + H2O → L-homocysteine + Ammonium + Pyruvate  (cytosol)
   Genes: 1116105.3.3590_18.peg

4. Adenosylhomocysteinase (AHC), EC 3.3.1.1
   S-Adenosyl-L-homocysteine + H2O ⇌ Adenosine + L-homocysteine  (cytosol)
   Genes: WP_001007142.1

5. Cystathionine Beta-Synthase (CYSTS), EC 4.2.1.22
   L-homocysteine + L-serine → L-cystathionine + H2O  (cytosol)
   Genes: 1116105.3.2855_5.peg or 1116105.3.2861_7.peg

6. Methionine Synthase (METS), EC 2.1.1.13
   5-Methyltetrahydrofolate + L-homocysteine → H+ + L-methionine + 5,6,7,8-Tetrahydrofolate  (cytosol)
   Genes: 1116105.3.4614.peg

7. Methionine Adenosyltransferase (METAT), EC 2.5.1.6
   ATP + H2O + L-methionine → S-Adenosyl-L-methionine + phosphate + Diphosphate  (cytosol)
   Genes: EC180600_RS27405 or EC180600_RS17880

8. Methyltransferase (5MTHCYST), EC 2.1.1.-
   5 Methyltetrahydropteroyltri L glutamate + S-Adenosyl-L-homocysteine + H+ ⇌ S-Adenosyl-L-methionine + Tetrahydropteroyltri L glutamate  (cytosol)
   Genes: WP_001364740.1 or EC180600_RS22450

9. S-adenosyl-L-methionine:(S)-coclaurine-N-methyltransferase (AMETCMT)
   S-Adenosyl-L-methionine + (S)-Coclaurine ⇌ S-Adenosyl-L-homocysteine + H+ + (S)-N-Methylcoclaurine  (cytosol)
   Genes: EC180600_RS09825 or WP_001740426.1

10. S-adenosylhomocysteine nucleosidase reversible (AHCYSNS_r), EC 3.2.2.9
   S-Adenosyl-L-homocysteine + H2O ⇌ Adenine + S-Ribosyl-L-homocysteine  (cytosol)
   Genes: EC180600_RS02670 and EC180600_RS02670

11. S-ribosylhomocysteine cleavage enzyme (RHCCE), EC 4.4.1.21
   S-Ribosyl-L-homocysteine → 4,5-dihydroxy-2,3-pentanedione + L-homocysteine  (cytosol)
   Genes: WP_001130207.1 or EC180600_RS16395

12. 5 methyltetrahydropteroyltriglutamate homocysteine S methyltransferase (MTHPTGHM), EC 2.1.1.14
   5 Methyltetrahydropteroyltri L glutamate + L-homocysteine → L-methionine + Tetrahydropteroyltri L glutamate  (cytosol)
   Genes: 1116105.3.4425_18.peg

13. methionine g lyase (METGL), EC 4.4.1.11
   H2O + L-methionine → 2-Oxobutanoate + Methanethiol + Ammonium  (cytosol)
   Genes: EC180600_RS15605

14. O-succinylhomoserine lyase (elimination), reversible (SHSL4r), EC 4.2.99.9
   H2O + O-Succinyl-L-homoserine ⇌ 2-Oxobutanoate + H+ + Ammonium + Succinate  (cytosol)
   Genes: WP_001740838.1 or EC180600_RS23050

15. L-methionine methanethiol-lyase (METML)
   L-methionine ⇌ 2-Aminobut-2-enoate + Methanethiol  (cytosol)
   Genes: EC180600_RS15605

16. L-methionine-S-oxide reductase, reversible (METSOXR1r), EC 1.8.4.13, 1.8.4.14
   L-Methionine Sulfoxide + Reduced thioredoxin ⇌ H2O + L-methionine + Oxidized thioredoxin  (cytosol)
   Genes: EC180600_RS24590

17. cysteine synthase (Thiosulfate) (CYSS3r), EC 2.5.1.47
   O-Acetyl-L-serine + Reduced thioredoxin + thiosulfate(2-) ⇌ Acetate + L-cysteine + H+ + Sulfite + Oxidized thioredoxin  (cytosol)
   Genes: EC180600_RS14575

18. Cysteine Desulfhydrase (CYSDS), EC 4.4.1.1
   L-cysteine + H2O → Hydrogen sulfide + Ammonium + Pyruvate  (cytosol)
   Genes: WP_001320425.1 or EC180600_RS18300

19. cysteine synthase (CYSS), EC 2.5.1.47
   O-Acetyl-L-serine + Hydrogen sulfide → Acetate + L-cysteine + H+  (cytosol)
   Genes: 1116105.3.2855_5.peg or 1116105.3.2861_7.peg

20. Cysteine Transaminase (CYSTA), EC 2.6.1.1, 2.6.1.3
   2-Oxoglutarate + L-cysteine ⇌ L-glutamate + 3-mercaptopyruvate  (cytosol)
   Genes: WP_001740816.1

21. 2-keto-4-methylthiobutyrate transamination (UNK3), EC 2.6.1.5, 2.6.1.57
   2-keto-4-methylthiobutyrate + L-glutamate → 2-Oxoglutarate + L-methionine  (cytosol)
   Genes: EC180600_RS04660

22. 3-Mercaptopyruvate:Cyanide Sulfurtransferase (HMR_6515), EC 2.8.1.2
   3-mercaptopyruvate + Sulfite → Pyruvate + thiosulfate(2-)  (cytosol)
   Genes: WP_000951213.1 or EC180600_RS05755

23. 3-sulfolactate bisulfite-lyase (SLBSL)
   3-Sulfolactate ⇌ H+ + Pyruvate + Sulfite  (cytosol)
   Genes: WP_001237796.1 or EC180600_RS10525

24. 3-Mercaptolactate:NAD+ Oxidoreductase (MCLOR), EC 1.1.1.27
   3-Mercaptolactate + NAD+ ⇌ H+ + 3-mercaptopyruvate + NADH  (cytosol)
   Genes: EC180600_RS21085

25. 3-Mercaptopyruvate Sulfurtransferase (MCPST), EC 2.8.1.2
   hydrogen cyanide + 3-mercaptopyruvate → H+ + Pyruvate + thiocyanate  (cytosol)
   Genes: EC180600_RS05755 or WP_000951213.1

26. O-Acetyl-L-homoserine succinate-lyase (adding cysteine) (METB1), EC 2.5.1.48
   O-Acetyl-L-homoserine + L-cysteine → Acetate + L-cystathionine + H+  (cytosol)
   Genes: 1116105.3.4539.peg

27. S-adenosyl-L-methionine:S-adenosyl-L-methionine 3-amino-3-carboxypropyltransferase (AMTH3A3CPT)
   3 S-Adenosyl-L-methionine ⇌ 3 5-Methylthioadenosine + 4 H+ + Nicotianamine  (cytosol)
   Genes: EC180600_RS14575

28. RE3009C
   Phosphoadenosine phosphosulfate + Reduced thioredoxin → 2 H+ + adenosine 3,5-bismonophosphate(4-) + Sulfite + Oxidized thioredoxin  (cytosol)
   Genes: (EC180600_RS16820 and unknown gene) or (WP_001740448.1 or WP_000213028.1 or WP_001466995.1)

29. Serine acetyltransferase (EC 2.3.1.30) (SERATi)
   Acetyl-CoA + L-serine → O-Acetyl-L-serine + CoA  (cytosol)
   Genes: 1116105.3.4151_1.peg or 1116105.3.677_4.peg

30. L-Serine Ammonia-Lyase Ec:4.3.1.17 (r0060)
   L-serine → Ammonium + Pyruvate  (cytosol)
   Genes: (EC180600_RS18875 or EC180600_RS17025 or EC180600_RS11385) and (EC180600_RS11385 or EC180600_RS18875 or EC180600_RS17025)

Genes: WP_001364740.1, EC180600_RS22450, WP_001007142.1, EC180600_RS02670, EC180600_RS09825, WP_001740426.1, EC180600_RS14575, WP_001320425.1, EC180600_RS18300, 1116105.3.2855_5.peg, 1116105.3.2861_7.peg, WP_001740816.1, 1116105.3.3590_18.peg, WP_000951213.1, EC180600_RS05755, 1116105.3.4608.peg, EC180600_RS21085, EC180600_RS27405, EC180600_RS17880, 1116105.3.4539.peg, EC180600_RS15605, 1116105.3.4614.peg, EC180600_RS24590, 1116105.3.4425_18.peg, EC180600_RS16820, WP_001740448.1, WP_000213028.1, WP_001466995.1, WP_001130207.1, EC180600_RS16395, 1116105.3.4151_1.peg, 1116105.3.677_4.peg, EC180600_RS23050, WP_001740838.1, WP_001237796.1, EC180600_RS10525, EC180600_RS04660, EC180600_RS18875, EC180600_RS17025, EC180600_RS11385